1078087.0 (lanl/friendlyNets): Pentose phosphate pathway
Organism: Parabacteroides sp. HGS0025
13 reactions and 16 genes.
The model file names no subsystems; reactions are grouped by the subsystem or pathway that their identifiers have in BiGG, VMH, KEGG or MetaCyc, so a group may be only a fragment of its pathway.

1. ATP:D-ribose 5-phosphotransferase, EC 2.7.1.15
   ATP + D-Ribose => ADP + H+ + ribose-5-phosphate  (cytosol)
   Genes: KKB52264.1 or KKB46465.1 or KKB49702.1

2. D-ribose-5-phosphate aldose-ketose-isomerase, EC 5.3.1.6
   ribose-5-phosphate <=> D-Ribulose5-phosphate  (cytosol)
   Genes: KKB49745.1 or KKB45254.1

3. D-Ribulose-5-phosphate 3-epimerase, EC 5.1.3.1
   D-Ribulose5-phosphate <=> D-Xylulose5-phosphate  (cytosol)
   Genes: KKB50692.1

4. Sedoheptulose-7-phosphate:D-glyceraldehyde-3-phosphate glycolaldehyde transferase, EC 2.2.1.1
   Glyceraldehyde3-phosphate + Sedoheptulose7-phosphate <=> ribose-5-phosphate + D-Xylulose5-phosphate  (cytosol)
   Genes: KKB49744.1

5. ATP:D-ribose-5-phosphate diphosphotransferase, EC 2.7.6.1
   ATP + ribose-5-phosphate <=> AMP + H+ + PRPP  (cytosol)
   Genes: KKB52425.1

6. ATP:2-dehydro-3-deoxy-D-gluconate 6-phosphotransferase, EC 2.7.1.178, 2.7.1.45
   ATP + 2-keto-3-deoxygluconate => ADP + H+ + 2-Keto-3-deoxy-6-phosphogluconate  (cytosol)
   Genes: KKB47185.1

7. 2-dehydro-3-deoxy-D-gluconate-6-phosphate D-glyceraldehyde-3-phosphate-lyase, EC 4.1.2.-, 4.1.2.14
   2-Keto-3-deoxy-6-phosphogluconate <=> Pyruvate + Glyceraldehyde3-phosphate  (cytosol)
   Genes: KKB47184.1

8. sedoheptulose-7-phosphate:D-glyceraldehyde-3-phosphate glyceronetransferase, EC 2.2.1.2
   Glyceraldehyde3-phosphate + Sedoheptulose7-phosphate <=> D-fructose-6-phosphate + D-Erythrose4-phosphate  (cytosol)
   Genes: KKB52072.1

9. 2-deoxy-D-ribose-5-phosphate acetaldehyde-lyase (D-glyceraldehyde-3-phosphate-forming), EC 4.1.2.4
   deoxyribose-5-phosphate <=> Acetaldehyde + Glyceraldehyde3-phosphate  (cytosol)
   Genes: KKB52677.1 or KKB46799.1

10. 6-Phospho-D-glucono-1,5-lactone lactonohydrolase, EC 3.1.1.31
   6-phospho-D-glucono-1-5-lactone + H2O => H+ + 6-Phospho-D-gluconate  (cytosol)
   Genes: KKB51275.1

11. 6-Phospho-D-gluconate:NADP+ 2-oxidoreductase (decarboxylating), EC 1.1.1.351, 1.1.1.44
   NADP + 6-Phospho-D-gluconate => NADPH + CO2 + D-Ribulose5-phosphate  (cytosol)
   Genes: KKB51273.1

12. Deoxyribokinase, EC 2.7.1.15
   ADP + H+ + deoxyribose-5-phosphate <=> Thyminose + ATP  (cytosol)
   Genes: KKB52264.1 or KKB46465.1 or KKB49702.1

13. D-Glucono-1,5-lactone lactonohydrolase, EC 3.1.1.17
   Gluconolactone + H2O => GLCN + H+  (cytosol)
   Genes: KKB47080.1

Genes: KKB47184.1, KKB49745.1, KKB45254.1, KKB52264.1, KKB46465.1, KKB49702.1, KKB47185.1, KKB50692.1, KKB51275.1, KKB52072.1, KKB52677.1, KKB46799.1, KKB52425.1, KKB51273.1, KKB49744.1, KKB47080.1